Valine, leucine and isoleucine degradation in Bacteroides eggerthii (metagenomic species pangenome msp_0036)
Subsystem of Gut microbiome atlas model msp_0036, a genome-scale metabolic model of Bacteroides eggerthii (metagenomic species pangenome msp_0036). It holds 15 reactions.
The model file names no subsystems; reactions are grouped by the subsystem or pathway that their identifiers have in BiGG, VMH, KEGG or MetaCyc, so a group may be only a fragment of its pathway.

- L-methylmalonyl-CoA <-> Succinyl-CoA in the cytosol. (R)-2-Methyl-3-oxopropanoyl-CoA CoA-carbonylmutase (EC 5.4.99.2), no gene assigned.
- 2-Oxoglutarate + L-Leucine <-> L-Glutamate + 4MOP in the cytosol. L-Leucine:2-oxoglutarate aminotransferase (EC 2.6.1.42, 2.6.1.6, 2.6.1.67), no gene assigned.
- 2-Oxoglutarate + L-Valine <-> L-Glutamate + 3-Methyl-2-oxobutanoate in the cytosol. L-Valine:2-oxoglutarate aminotransferase (EC 2.6.1.42, 2.6.1.6), no gene assigned.
- 2-Oxoglutarate + L-Isoleucine <-> L-Glutamate + 3MOP in the cytosol. L-Isoleucine:2-oxoglutarate aminotransferase (EC 2.6.1.42), no gene assigned.
- TPP + H+ + 3MOP -> CO2 + 2-Methyl-1-hydroxybutyl-TPP in the cytosol. rxn07434 (EC 1.2.4.4), no gene assigned.
- Lipoamide + 2-Methyl-1-hydroxybutyl-TPP -> TPP + S-(2-Methylbutanoyl)-dihydrolipoamide-E in the cytosol. rxn07435 (EC 1.2.4.4), no gene assigned.
- TPP + H+ + 3-Methyl-2-oxobutanoate -> CO2 + 2-Methyl-1-hydroxypropyl-TPP in the cytosol. rxn07430 (EC 1.2.4.4), no gene assigned.
- Lipoamide + 2-Methyl-1-hydroxypropyl-TPP -> TPP + S-(2-Methylpropionyl)-dihydrolipoamide in the cytosol. rxn07431 (EC 1.2.4.4), no gene assigned.
- TPP + H+ + 4MOP -> CO2 + 3-Methyl-1-hydroxybutyl-TPP in the cytosol. rxn07432 (EC 1.2.4.4), no gene assigned.
- Lipoamide + 3-Methyl-1-hydroxybutyl-TPP -> TPP + S-(3-Methylbutanoyl)-dihydrolipoamide-E in the cytosol. rxn07433 (EC 1.2.4.4), no gene assigned.
- ATP + Propionyl-CoA + H2CO3 -> ADP + Phosphate + H+ + D-methylmalonyl-CoA in the cytosol. Propanoyl-CoA:carbon-dioxide ligase (ADP-forming) (EC 6.4.1.3), no gene assigned.
- L-methylmalonyl-CoA <-> D-methylmalonyl-CoA in the cytosol. (R)-2-Methyl-3-oxopropanoyl-CoA 2-epimerase (EC 5.1.99.1), no gene assigned.
- H2O + NAD + 3-Oxo-2-methylpropanoate -> NADH + 2 H+ + Methylmalonate in the cytosol. (S)-Methylmalonate semialdehyde:NAD+ oxidoreductase (EC 1.2.1.3), no gene assigned.
- FADH2 + Dimethylacryloyl-CoA -> FAD + Isovaleryl-CoA in the cytosol. 3-Methylbutanoyl-CoA:(acceptor) 2,3-oxidoreductase (EC 1.3.99.3, 1.3.99.10), no gene assigned.
- ATP + H2CO3 + Dimethylacryloyl-CoA <-> ADP + Phosphate + H+ + 3-Methylglutaconyl-CoA in the cytosol. 3-Methylcrotonoyl-CoA:carbon-dioxide ligase (ADP-forming) (EC 6.4.1.4), no gene assigned.